AGORA2 Bacillus cereus AH1271: Nucleotide interconversion
Organism: Bacillus cereus AH1271
76 reactions and 77 genes.

1. 2,3-Cyclic UMP 3-nucleotidohydrolase, EC 3.1.4.16
   2,3-cyclic UMP(1-) + Water → 3-UMP(2-) + proton  (cytosol)
   Genes: BCERE0028_RS19070 or WP_000748625.1 or WP_001072210.1 or BCERE0028_RS27330

2. 2,3-Cyclic CMP 3-nucleotidohydrolase, EC 3.1.4.16
   2,3-Cyclic CMP + Water → 3-cmp + proton  (cytosol)
   Genes: WP_000748625.1 or BCERE0028_RS19070 or BCERE0028_RS27330 or WP_001072210.1

3. 2,3-Cyclic AMP 3-nucleotidohydrolase, EC 3.1.4.16
   2,3-Cyclic AMP + Water → 3-AMP(2-) + proton  (cytosol)
   Genes: BCERE0028_RS27330 or WP_001072210.1 or WP_000748625.1 or BCERE0028_RS19070

4. 2,3-Cyclic GMP 3-nucleotidohydrolase, EC 3.1.4.16
   2,3-Cyclic GMP + Water → 3-GMP + proton  (cytosol)
   Genes: BCERE0028_RS27330 or WP_001072210.1 or WP_000748625.1 or BCERE0028_RS19070

5. Adenylate Kinase, EC 2.7.4.3
   AMP + ATP ⇌ 2 ADP  (cytosol)
   Genes: 526992.3.4525_17.peg

6. Adentylate Kinase (GTP), EC 2.7.4.10, 2.7.4.4
   AMP + GTP ⇌ ADP + GDP  (cytosol)
   Genes: 526992.3.4525_17.peg

7. Adenylate Cyclase, EC 4.6.1.1
   ATP → 3,5-cyclic AMP(1-) + Diphosphate  (cytosol)
   Genes: BCERE0028_RS05530 or BCERE0028_RS05530

8. ADPribose Diphosphatase, EC 3.6.1.13
   ADPribose + Water → AMP + 2 proton + alpha-D-Ribose 5-phosphate  (cytosol)
   Genes: WP_000216930.1 or BCERE0028_RS18560 or WP_000067035.1 or WP_000438231.1

9. 3, 5-Bisphosphate Nucleotidase, EC 3.1.3.7, 3.1.3.97
   Water + adenosine 3,5-bismonophosphate(4-) → AMP + hydrogenphosphate  (cytosol)

10. ATPcytidine 5-Phosphotransferase, EC 2.7.1.213, 2.7.1.48
   ATP + Cytidine → ADP + CMP + proton  (cytosol)
   Genes: BCERE0028_RS20240 or (WP_000537082.1 or WP_001260015.1 or WP_001080547.1 or BCERE0028_RS14510 or BCERE0028_RS13725 or BCERE0028_RS13940)

11. cytidine kinase (GTP), EC 2.7.1.213, 2.7.1.48
   Cytidine + GTP → CMP + GDP + proton  (cytosol)
   Genes: BCERE0028_RS20240 or (WP_000537082.1 or BCERE0028_RS13725 or BCERE0028_RS13940 or WP_001260015.1 or WP_001080547.1 or BCERE0028_RS14510)

12. Cytidylate Kinase (CMP), EC 2.7.4.14, 2.7.4.25
   ATP + CMP ⇌ ADP + CDP  (cytosol)
   Genes: WP_000361261.1 or BCERE0028_RS06985

13. adenylate kinase (CTP)
   AMP + CTP ⇌ ADP + CDP  (cytosol)
   Genes: 526992.3.4525_17.peg

14. Nucleoside-Diphosphate Kinase (ATP:CDP), EC 2.7.4.6
   ATP + CDP ⇌ ADP + CTP  (cytosol)
   Genes: BCERE0028_RS07075 or WP_000415885.1

15. ribonucleoside-triphosphate reductase (CTP), EC 1.17.4.2
   CTP + Reduced thioredoxin → dCTP + Water + Oxidized thioredoxin  (cytosol)
   Genes: BCERE0028_RS16610 or WP_000941747.1

16. adenylate kinase (dCTP)
   AMP + dCTP ⇌ ADP + dCDP  (cytosol)
   Genes: 526992.3.4525_17.peg

17. Cytidylate Kinase (dCMP), EC 2.7.4.13, 2.7.4.14, 2.7.4.25
   ATP + dCMP ⇌ ADP + dCDP  (cytosol)
   Genes: WP_000361261.1 or BCERE0028_RS06985

18. Nucleoside-Diphosphate Kinase (ATP:dCDP), EC 2.7.4.6
   ATP + dCDP ⇌ ADP + dCTP  (cytosol)
   Genes: BCERE0028_RS07075 or WP_000415885.1

19. Ribonucleoside-Diphosphate Reductase (CDP), EC 1.17.4.1
   CDP + Reduced thioredoxin → dCDP + Water + Oxidized thioredoxin  (cytosol)
   Genes: BCERE0028_RS06280 and unknown gene and BCERE0028_RS06265

20. Deoxyuridine Kinase (ATP:Deoxyuridine), EC 2.7.1.145, 2.7.1.21
   ATP + Deoxyuridine → ADP + dUMP + proton  (cytosol)
   Genes: (BCERE0028_RS24865 or WP_000281087.1) or (WP_000380516.1 or WP_002073964.1)

21. Thymidylate Synthase, EC 2.1.1.45
   dUMP + 5,10-Methylenetetrahydrofolate → 7,8-Dihydrofolate + dTMP  (cytosol)
   Genes: 526992.3.5642_20.peg

22. DTMP Kinase, EC 2.7.4.12, 2.7.4.13, 2.7.4.9
   ATP + dTMP → ADP + dTDP  (cytosol)
   Genes: BCERE0028_RS00345 or WP_000677235.1

23. adenylate kinase (dTTP)
   AMP + dTTP ⇌ ADP + dTDP  (cytosol)
   Genes: 526992.3.4525_17.peg

24. Nucleoside-Diphosphate Kinase (ATP:dTDP), EC 2.7.4.6
   ATP + dTDP ⇌ ADP + dTTP  (cytosol)
   Genes: BCERE0028_RS07075 or WP_000415885.1

25. ATP:dUMP Phosphotransferase, EC 3.2.1.18
   ATP + dUMP ⇌ ADP + dUDP  (cytosol)
   Genes: (BCERE0028_RS17740 or WP_001257740.1) or WP_000677235.1

26. adenylate kinase (dUTP)
   AMP + dUTP ⇌ ADP + dUDP  (cytosol)
   Genes: 526992.3.4525_17.peg

27. Nucleoside-Diphosphate Kinase (ATP:dUDP), EC 2.7.4.6
   ATP + dUDP ⇌ ADP + dUTP  (cytosol)
   Genes: BCERE0028_RS07075 or WP_000415885.1

28. Deoxyuridine Phosphorylase, EC 2.4.2.1, 2.4.2.2, 2.4.2.3, 2.4.2.4
   Deoxyuridine + hydrogenphosphate ⇌ 2-Deoxy-D-ribose 1-phosphate + uracil  (cytosol)
   Genes: (BCERE0028_RS22825 or BCERE0028_RS06820 or BCERE0028_RS18600) or (WP_001983022.1 or BCERE0028_RS08665 or BCERE0028_RS18605 or WP_001243078.1) or (WP_000110707.1 or WP_001078444.1)

29. Inosine hydrolase, EC 3.2.2.8
   Water + Inosine → Hypoxanthine + D-ribose  (cytosol)
   Genes: (BCERE0028_RS23735 or BCERE0028_RS27655 or BCERE0028_RS13175 or BCERE0028_RS12170 or WP_001125022.1 or BCERE0028_RS10920 or BCERE0028_RS16205) or WP_001114500.1

30. Hypoxanthine:Oxygen Oxidoreductase, EC 1.17.3.2
   Water + Hypoxanthine + O2 → Hydrogen peroxide + Xanthine  (cytosol)
   Genes: WP_000941747.1

31. Purine-Nucleoside Phosphorylase (Xanthosine), EC 2.4.2.-, 2.4.2.1
   hydrogenphosphate + xanthosine ⇌ alpha-D-Ribose 1-phosphate + Xanthine  (cytosol)
   Genes: (BCERE0028_RS18600 or BCERE0028_RS22825 or BCERE0028_RS06820) or (WP_000110707.1 or WP_001078444.1)

32. Purine-Nucleoside Phosphorylase (Adenosine), EC 2.4.2.1
   Adenosine + hydrogenphosphate ⇌ Adenine + alpha-D-Ribose 1-phosphate  (cytosol)
   Genes: (BCERE0028_RS22825 or BCERE0028_RS06820 or BCERE0028_RS18600) or (WP_001078444.1 or WP_000110707.1)

33. Nucleoside-Diphosphate Kinase (ATP:GDP), EC 2.7.4.6
   ATP + GDP ⇌ ADP + GTP  (cytosol)
   Genes: BCERE0028_RS07075 or WP_000415885.1

34. Nucleoside-Diphosphate Kinase (ATP:DIDP), EC 2.7.4.6
   ATP + dIDP ⇌ ADP + dITP(4-)  (cytosol)
   Genes: WP_000415885.1

35. Nucleoside-Diphosphate Kinase (ATP:UDP), EC 2.7.4.6
   ATP + UDP ⇌ ADP + UTP  (cytosol)
   Genes: 526992.3.4906_16.peg

36. CTP Synthase (NH3), EC 6.3.4.2
   ATP + Ammonium + UTP → ADP + CTP + 2 proton + hydrogenphosphate  (cytosol)
   Genes: BCERE0028_RS24825 or (WP_000412331.1 or BCERE0028_RS21280)

37. UTPcytidine 5-phosphotransferase, EC 2.7.1.48
   Cytidine + UTP → CMP + proton + UDP  (cytosol)
   Genes: BCERE0028_RS20240 or (WP_001080547.1 or WP_001260015.1 or BCERE0028_RS14510 or BCERE0028_RS13725 or BCERE0028_RS13940 or WP_000537082.1)

38. ribonucleoside-triphosphate reductase (UTP), EC 1.17.4.2
   Reduced thioredoxin + UTP → dUTP + Water + Oxidized thioredoxin  (cytosol)
   Genes: BCERE0028_RS16610 or WP_000941747.1

39. Uridine triphosphate:AMP phosphotransferase, EC 2.7.4.10
   AMP + UTP ⇌ ADP + UDP  (cytosol)
   Genes: 526992.3.4525_17.peg

40. ATP:nucleoside-phosphate phosphotransferase
   ATP + Nucleoside phosphate ⇌ ADP + Nucleoside diphosphate  (cytosol)
   Genes: WP_001257740.1 or BCERE0028_RS17740

41. 5-Nucleotidase (AMP), EC 3.1.3.5
   AMP + Water → Adenosine + hydrogenphosphate  (cytosol)
   Genes: WP_000288761.1 or BCERE0028_RS14295 or BCERE0028_RS18530

42. Adenosine Kinase, EC 2.7.1.20, 2.7.1.74
   Adenosine + ATP → ADP + AMP + proton  (cytosol)
   Genes: BCERE0028_RS21525 or WP_000219282.1

43. Ribonucleoside-Diphosphate Reductase (ADP), EC 1.17.4.1
   ADP + Reduced thioredoxin → dADP + Water + Oxidized thioredoxin  (cytosol)
   Genes: BCERE0028_RS06265 and BCERE0028_RS06280 and unknown gene

44. adenylate kinase (dATP)
   AMP + dATP ⇌ ADP + dADP  (cytosol)
   Genes: 526992.3.4525_17.peg

45. guanylate kinase (GMPdATP), EC 2.7.4.8
   dATP + GMP ⇌ dADP + GDP  (cytosol)
   Genes: BCERE0028_RS17740 or WP_001257740.1

46. Nucleoside-Diphosphate Kinase (ATP:dADP), EC 2.7.4.6
   ATP + dADP ⇌ ADP + dATP  (cytosol)
   Genes: BCERE0028_RS07075 or WP_000415885.1

47. ATP:AMP Phosphotransferase Ec:2.7.4.11
   ATP + dAMP(2-) ⇌ ADP + dADP  (cytosol)
   Genes: WP_001048992.1 or BCERE0028_RS00625

48. Ribonucleoside-Diphosphate Reductase (GDP), EC 1.17.4.1
   GDP + Reduced thioredoxin → dGDP + Water + Oxidized thioredoxin  (cytosol)
   Genes: unknown gene and BCERE0028_RS06280 and BCERE0028_RS06265

49. adenylate kinase (dGTP)
   AMP + dGTP ⇌ ADP + dGDP  (cytosol)
   Genes: 526992.3.4525_17.peg

50. Deoxyguanylate Kinase (dGMP:ATP), EC 2.7.4.12, 2.7.4.13, 2.7.4.8
   ATP + dGMP ⇌ ADP + dGDP  (cytosol)
   Genes: (BCERE0028_RS17740 or WP_001257740.1) or (BCERE0028_RS17740 or WP_001257740.1)

51. Nucleoside-Diphosphate Kinase (ATP:dGDP), EC 2.7.4.6
   ATP + dGDP ⇌ ADP + dGTP  (cytosol)
   Genes: BCERE0028_RS07075 or WP_000415885.1

52. Nucleoside triphosphate tripolyhydrolase, EC 3.1.5.1
   dGTP + Water → Deoxyguanosine + triphosphate(5-)  (cytosol)
   Genes: BCERE0028_RS12940

53. ATP:Deoxyguanosine 5-Phosphotransferase, EC 2.7.1.113
   ATP + Deoxyguanosine → ADP + dGMP + proton  (cytosol)
   Genes: ((BCERE0028_RS00075 or BCERE0028_RS00070) and (BCERE0028_RS00070 or WP_000148216.1 or BCERE0028_RS00075)) or (BCERE0028_RS00070 or WP_000148216.1 or BCERE0028_RS00075)

54. 5-Nucleotidase (dGMP), EC 3.1.3.5, 3.1.3.89
   dGMP + Water → Deoxyguanosine + hydrogenphosphate  (cytosol)
   Genes: BCERE0028_RS18530 or BCERE0028_RS14295 or WP_000288761.1

55. adenylate kinase (Inorganic triphosphate), EC 2.7.4.3
   AMP + triphosphate(5-) ⇌ ADP + Diphosphate  (cytosol)
   Genes: BCERE0028_RS00625 or WP_001048992.1

56. Ribonucleoside-Diphosphate Reductase (UDP), EC 1.17.4.1
   Reduced thioredoxin + UDP → dUDP + Water + Oxidized thioredoxin  (cytosol)
   Genes: BCERE0028_RS06265 and unknown gene and BCERE0028_RS06280

57. ribonucleoside-triphosphate reductase (ATP), EC 1.17.4.2
   ATP + Reduced thioredoxin → dATP + Water + Oxidized thioredoxin  (cytosol)
   Genes: BCERE0028_RS16610 or WP_000941747.1

58. ribonucleoside-triphosphate reductase (GTP), EC 1.17.4.2
   GTP + Reduced thioredoxin → dGTP + Water + Oxidized thioredoxin  (cytosol)
   Genes: BCERE0028_RS16610 or WP_000941747.1

59. Sulfate Adenylyltransferase, EC 2.7.7.4
   ATP + proton + sulfate → 5-adenylyl sulfate(2-) + Diphosphate  (cytosol)
   Genes: 526992.3.4072_4.peg or 526992.3.4074_11.peg

60. Adenylyl-Sulfate Kinase, EC 2.7.1.25
   5-adenylyl sulfate(2-) + ATP → ADP + proton + Phosphoadenosine phosphosulfate  (cytosol)
   Genes: 526992.3.3689.peg or 526992.3.4812.peg

61. Thymidine Kinase (ATP:Thymidine), EC 2.7.1.145, 2.7.1.21
   ATP + Thymidine → ADP + dTMP + proton  (cytosol)
   Genes: (BCERE0028_RS24865 or WP_000281087.1) or (WP_002073964.1 or WP_000380516.1)

62. UMP Kinase, EC 2.7.4.14, 2.7.4.22, 2.7.4.4
   ATP + UMP ⇌ ADP + UDP  (cytosol)
   Genes: (WP_001048992.1 or BCERE0028_RS00625) or (WP_001257740.1 or BCERE0028_RS17740)

63. Adenylosuccinate Synthase, EC 6.3.4.4
   L-aspartate + GTP + IMP → N6-(1,2-Dicarboxyethyl)-AMP + GDP + 2 proton + hydrogenphosphate  (cytosol)
   Genes: 526992.3.3105.peg

64. ITPcytidine 5-phosphotransferase, EC 2.7.4.14
   Cytidine + ITP(3-) → CMP + proton + IDP(3-)  (cytosol)
   Genes: WP_000361261.1 or BCERE0028_RS06985

65. Nucleoside-Diphosphate Kinase (ATP:IDP), EC 2.7.4.6
   ATP + IDP(3-) ⇌ ADP + ITP(3-)  (cytosol)
   Genes: BCERE0028_RS07075 or WP_000415885.1

66. Deoxyadenosine Kinase, EC 2.7.1.145, 2.7.1.74, 2.7.1.76
   ATP + 2-deoxyadenosine → ADP + dAMP(2-) + proton  (cytosol)
   Genes: (BCERE0028_RS00070 or BCERE0028_RS00075) and (BCERE0028_RS00070 or BCERE0028_RS00075 or WP_000148216.1)

67. 5-Nucleotidase (dAMP), EC 3.1.3.5, 3.1.3.89
   dAMP(2-) + Water → 2-deoxyadenosine + hydrogenphosphate  (cytosol)
   Genes: WP_000288761.1 or BCERE0028_RS14295 or BCERE0028_RS18530

68. Guanylate Kinase (GMP:ATP), EC 2.7.4.8
   ATP + GMP ⇌ ADP + GDP  (cytosol)
   Genes: (BCERE0028_RS17740 or WP_001257740.1) or (BCERE0028_RS17740 or WP_001257740.1)

69. GMP Reductase, EC 1.7.1.7
   GMP + 2 proton + Nicotinamide adenine dinucleotide phosphate - reduced → IMP + Nicotinamide adenine dinucleotide phosphate + Ammonium  (cytosol)
   Genes: 526992.3.3012.peg or 526992.3.3127.peg

70. IMP Dehydrogenase, EC 1.1.1.205
   Water + IMP + Nicotinamide adenine dinucleotide → proton + Nicotinamide adenine dinucleotide - reduced + Xanthosine 5-phosphate  (cytosol)
   Genes: 526992.3.580_19.peg

71. GMP Synthase, EC 6.3.5.2
   ATP + L-glutamine + Water + Xanthosine 5-phosphate → AMP + L-glutamate + GMP + 2 proton + Diphosphate  (cytosol)
   Genes: 526992.3.5_17.peg

72. 5-Nucleotidase (GMP), EC 3.1.3.5
   GMP + Water → Guanosine + hydrogenphosphate  (cytosol)
   Genes: BCERE0028_RS14295 or WP_000288761.1 or BCERE0028_RS18530

73. Guanosine ribohydrolase, EC 3.2.2.1
   Guanosine + Water → Guanine + D-ribose  (cytosol)
   Genes: BCERE0028_RS16205 or BCERE0028_RS10920 or WP_001125022.1 or BCERE0028_RS12170 or BCERE0028_RS13175 or BCERE0028_RS27655 or BCERE0028_RS23735

74. Guanosine Aminohydrolase, EC 3.5.4.15
   Guanosine + Water + proton ⇌ Ammonium + xanthosine  (cytosol)
   Genes: WP_000803954.1 or BCERE0028_RS06570

75. Xanthosine hydrolase, EC 3.2.2.8
   Water + xanthosine → D-ribose + Xanthine  (cytosol)
   Genes: BCERE0028_RS12170 or BCERE0028_RS13175 or BCERE0028_RS27655 or BCERE0028_RS16205 or BCERE0028_RS10920 or WP_001125022.1 or BCERE0028_RS23735

76. 5-Nucleotidase (XMP), EC 3.1.3.5
   Water + Xanthosine 5-phosphate → hydrogenphosphate + xanthosine  (cytosol)
   Genes: BCERE0028_RS18530 or BCERE0028_RS14295 or WP_000288761.1

Genes: BCERE0028_RS19070, WP_000748625.1, WP_001072210.1, BCERE0028_RS27330, 526992.3.4525_17.peg, BCERE0028_RS00625, WP_001048992.1, BCERE0028_RS05530, BCERE0028_RS21525, WP_000219282.1, WP_000216930.1, BCERE0028_RS18560, WP_000067035.1, WP_000438231.1, 526992.3.3689.peg, 526992.3.4812.peg, 526992.3.3105.peg, BCERE0028_RS24825, WP_000412331.1, BCERE0028_RS21280, BCERE0028_RS20240, WP_000537082.1, WP_001260015.1, WP_001080547.1, BCERE0028_RS14510, BCERE0028_RS13725, BCERE0028_RS13940, WP_000361261.1, BCERE0028_RS06985, BCERE0028_RS00070, BCERE0028_RS00075, WP_000148216.1, BCERE0028_RS17740, WP_001257740.1, BCERE0028_RS00345, WP_000677235.1, BCERE0028_RS24865, WP_000281087.1, WP_000380516.1, WP_002073964.1, BCERE0028_RS22825, BCERE0028_RS06820, BCERE0028_RS18600, WP_001983022.1, BCERE0028_RS08665, BCERE0028_RS18605, WP_001243078.1, WP_000110707.1, WP_001078444.1, 526992.3.3012.peg, 526992.3.3127.peg, 526992.3.5_17.peg, BCERE0028_RS16205, BCERE0028_RS10920, WP_001125022.1, BCERE0028_RS12170, BCERE0028_RS13175, BCERE0028_RS27655, BCERE0028_RS23735, 526992.3.580_19.peg, WP_001114500.1, BCERE0028_RS07075, WP_000415885.1, 526992.3.4906_16.peg, BCERE0028_RS18530, BCERE0028_RS14295, WP_000288761.1, BCERE0028_RS12940, BCERE0028_RS06265, BCERE0028_RS06280, BCERE0028_RS16610, WP_000941747.1, 526992.3.4072_4.peg, 526992.3.4074_11.peg, 526992.3.5642_20.peg, WP_000803954.1, BCERE0028_RS06570